One subsystem of bg11-EX_photon_e:5.41-13_a_sunrise_30Context_Model (extrevaro/e-merlin), a genome-scale metabolic model of an organism or community that the file does not name: 1 reaction.
The model file names no subsystems; reactions are grouped by the subsystem or pathway that their identifiers have in BiGG, VMH, KEGG or MetaCyc, so a group may be only a fragment of its pathway.

Boundary reactions, cytosol, leaves the system: 5-Methylthio-5-deoxy-D-ribulose 1-phosphate.

Subsystem: Intracellular demand